Fischerella-sp-NIES-3754 (paromita98/RECONSTRUCTION-OF-GENOME-SCALE-METABOLIC-MODEL): dTDP-L-daunosamine biosynthesis
Organism: an organism or community that the file does not name
3 reactions and 2 genes.

- Glucose-1-phosphate + TTP ⇌ PPi + dTDPglucose in the cytosol. dTTP:alpha-D-glucose-1-phosphate thymidylyltransferase (EC 2.7.7.24), encoded by NZ_AP017305_1_1223076_1222219. KEGG R02328; MetaNetX MNXR99846.
- dTDPglucose → H2O + dTDP-4-oxo-6-deoxy-D-glucose in the cytosol. dTDPglucose 4,6-hydro-lyase (EC 4.2.1.46), encoded by NZ_AP017305_1_3306461_3307489. KEGG R06513; MetaNetX MNXR104761.
- dTDP-4-oxo-6-deoxy-D-glucose ⇌ dTDP-4-oxo-L-rhamnose in the cytosol. dTDP-4-dehydro-6-deoxy-D-glucose 3,5-epimerase (EC 5.1.3.13), no gene assigned. KEGG R06514; MetaNetX MNXR104759.

Genes: NZ_AP017305_1_1223076_1222219, NZ_AP017305_1_3306461_3307489